Path2Models BMID000000142197: Terpenoid backbone biosynthesis
Organism: Helicobacter pylori OK113
16 reactions and 11 genes.
The model assigns no subsystems; reactions are grouped by the KEGG pathway of their KEGG reaction, so a group may be only a fragment of its pathway. Arrows are two-way because the pipeline did not curate directions.

1. Acetyl-CoA:acetyl-CoA C-acetyltransferase, EC 2.3.1.16, 2.3.1.9
   CoA + acetoacetyl-CoA(4-) <-> 2 acetyl-CoA(4-)  (intracellular)
   Genes: HPOK113_0702

2. 1-Deoxy-D-xylulose-5-phosphate pyruvate-lyase (carboxylating), EC 2.2.1.7
   H(+) + pyruvate + D-glyceraldehyde 3-phosphate <-> CO(2) + 1-deoxy-D-xylulose 5-phosphate(2-)  (intracellular)
   Genes: HPOK113_0358

3. 1-Deoxy-D-xylulose-5-phosphate isomeroreductase, EC 1.1.1.267
   H(+) + NADPH + 1-deoxy-D-xylulose 5-phosphate(2-) <-> 2-C-methyl-D-erythritol 4-phosphate(2-) + NADP(+)  (intracellular)
   Genes: HPOK113_0227

4. CTP: 2-C-Methyl-D-erythritol 4-phosphate cytidylyltransferase, EC 2.7.7.60
   H(+) + diphosphate(3-) + 4-CDP-2-C-methyl-D-erythritol(2-) <-> H(+) + 2-C-methyl-D-erythritol 4-phosphate(2-) + CTP(3-)  (intracellular)
   Genes: HPOK113_0435

5. dimethyallyl diphosphate:NADP+ oxidoreductase, EC 1.17.1.2
   Dimethylallyl diphosphate + H2O + NADP(+) <-> H(+) + NADPH + 1-hydroxy-2-methyl-2-(E)-butenyl 4-diphosphate  (intracellular)
   Genes: HPOK113_1015

6. (E)-4-hydroxy-3-methylbut-2-en-1-yl-diphosphate:oxidized ferredoxin oxidoreductase (hydrating), EC 1.17.7.1
   H(+) + 2-C-methyl-D-erythritol 2,4-cyclic diphosphate(2-) + 2 reduced ferredoxin <-> 2 oxidized ferredoxin + H2O + 1-hydroxy-2-methyl-2-(E)-butenyl 4-diphosphate  (intracellular)
   Genes: HPOK113_0641

7. R08210, EC 1.17.1.2
   Dimethylallyl diphosphate + H2O + NAD(+) <-> H(+) + NADH(2-) + 1-hydroxy-2-methyl-2-(E)-butenyl 4-diphosphate  (intracellular)
   Genes: HPOK113_1015

8. isopentenyl-diphosphate:NAD(P)+ oxidoreductase, EC 1.17.1.2
   H2O + NADP(+) + Isopentenyl diphosphate <-> H(+) + NADPH + 1-hydroxy-2-methyl-2-(E)-butenyl 4-diphosphate  (intracellular)
   Genes: HPOK113_1015

9. isopentenyl-diphosphate:NAD+ oxidoreductase, EC 1.17.1.2
   H2O + NAD(+) + Isopentenyl diphosphate <-> H(+) + NADH(2-) + 1-hydroxy-2-methyl-2-(E)-butenyl 4-diphosphate  (intracellular)
   Genes: HPOK113_1015

10. ATP:4-(Cytidine 5'-diphospho)-2-C-methyl-D-erythritol 2-phosphotransferase, EC 2.7.1.148
   H(+) + 4-CDP-2-C-methyl-D-erythritol 2-phosphate + ADP <-> 4-CDP-2-C-methyl-D-erythritol(2-) + ATP  (intracellular)
   Genes: HPOK113_1356

11. 2-Phospho-4-(cytidine 5'-diphospho)-2-C-methyl-D-erythritol CMP-lyase (cyclizing), EC 4.6.1.12
   4-CDP-2-C-methyl-D-erythritol 2-phosphate <-> 2-C-methyl-D-erythritol 2,4-cyclic diphosphate(2-) + CMP  (intracellular)
   Genes: HPOK113_0435

12. GPPSYN-RXN, EC 2.5.1.1, 2.5.1.10, 2.5.1.29
   Dimethylallyl diphosphate + Isopentenyl diphosphate <-> Geranyl diphosphate + diphosphate(3-)  (intracellular)
   Genes: HPOK113_0936

13. Geranyl-diphosphate:isopentenyl-diphosphate geranyltrans-transferase, EC 2.5.1.1, 2.5.1.10, 2.5.1.29
   Geranyl diphosphate + Isopentenyl diphosphate <-> diphosphate(3-) + Farnesyl diphosphate  (intracellular)
   Genes: HPOK113_0936

14. (2E,6E)-farnesyl-diphosphate:isopentenyl-diphosphate cistransferase (adding 8 isopentenyl units), EC 2.5.1.31
   Farnesyl diphosphate + 8 Isopentenyl diphosphate <-> 8 diphosphate(3-) + Undecaprenyl diphosphate  (intracellular)
   Genes: HPOK113_1177

15. (2E,6E)-farnesyl-diphosphate:isopentenyl-diphosphate farnesyltranstransferase (adding 5 isopentenyl units), EC 2.5.1.90
   Farnesyl diphosphate + 5 Isopentenyl diphosphate <-> 5 diphosphate(3-) + all-trans-Octaprenyl diphosphate  (intracellular)
   Genes: HPOK113_0250

16. CAAX protease, EC 3.4.22.-, 3.4.24.84
   H2O + S-Farnesyl protein <-> a peptide + Protein C-terminal S-farnesyl-L-cysteine  (intracellular)
   Genes: HPOK113_1033